One subsystem of AGORA2 Bifidobacterium animalis subsp lactis BLC1, a genome-scale metabolic model of Bifidobacterium animalis subsp lactis BLC1, version 2.01: 12 reactions and 20 genes.

- ATP + Nicotinamide adenine dinucleotide -> ADP + proton + Nicotinamide adenine dinucleotide phosphate in the cytosol. NAD Kinase (EC 2.7.1.23), encoded by BLC1_RS03630 or WP_004218060.1.
- dTTP + Nicotinamide adenine dinucleotide -> dTDP + proton + Nicotinamide adenine dinucleotide phosphate in the cytosol. NAD kinase (dTTP) (EC 2.7.1.23), encoded by WP_004218060.1 or BLC1_RS03630.
- ATP + proton + NMN -> Nicotinamide adenine dinucleotide + Diphosphate in the cytosol. nicotinamide-nucleotide adenylyltransferase (EC 2.7.7.1, 2.7.7.18), encoded by WP_004268403.1 or BLC1_RS03660.
- ADP + proton + NMN -> ATP + N-Ribosylnicotinamide in the cytosol. NMN phosphatase (EC 3.1.3.2), encoded by BLC1_RS02075.
- Nicotinamide adenine dinucleotide + Nicotinamide adenine dinucleotide phosphate - reduced <-> Nicotinamide adenine dinucleotide - reduced + Nicotinamide adenine dinucleotide phosphate in the cytosol. NAD(P) transhydrogenase (B-specific) (EC 1.6.1.1), encoded by (BLC1_RS04465 or BLC1_RS04460) or (BLC1_RS04455 or WP_004217858.1).
- 2 proton [extracellular space] + Nicotinamide adenine dinucleotide - reduced [cytosol] + Nicotinamide adenine dinucleotide phosphate [cytosol] -> 2 proton [cytosol] + Nicotinamide adenine dinucleotide [cytosol] + Nicotinamide adenine dinucleotide phosphate - reduced [cytosol]. NAD(P) transhydrogenase (EC 1.6.1.1), encoded by (BLC1_RS04460 or BLC1_RS04465) and (WP_004217858.1 or BLC1_RS04455).
- ATP + Deamino-NAD+ + Ammonium -> AMP + proton + Nicotinamide adenine dinucleotide + Diphosphate in the cytosol. NAD synthase (nh3) (EC 6.3.1.5, 6.3.5.1), encoded by 1075106.4.1075.peg or 1075106.4.1560.peg.
- ATP + Deamino-NAD+ + L-glutamine + Water -> AMP + L-glutamate + proton + Nicotinamide adenine dinucleotide + Diphosphate in the cytosol. NAD Synthase (Glutamine-Hydrolysing) (EC 6.3.5.1), encoded by (BLC1_RS07800 or BLC1_RS07805 or BLC1_RS05365) or WP_004218867.1.
- proton + Nicotinate + 5-Phospho-alpha-D-ribose 1-diphosphate -> Nicotinate D-ribonucleotide + Diphosphate in the cytosol. NAPRTase (EC 2.4.2.11), encoded by WP_004268391.1 or BLC1_RS01415.
- ATP + proton + Nicotinate D-ribonucleotide -> Deamino-NAD+ + Diphosphate in the cytosol. Nicotinate-Nucleotide Adenylyltransferase (EC 2.7.7.1, 2.7.7.18), encoded by 1075106.4.746_4.peg.
- 5,6-Dimethylbenzimidazole + Nicotinate D-ribonucleotide -> N1-(5-Phospho-alpha-D-ribosyl)-5,6-dimethylbenzimidazole + proton + Nicotinate in the cytosol. Nicotinate-nucleotide dimethylbenzimidazole phosphoribosyltransferase (EC 2.4.2.21), no gene assigned.
- Water + Nicotinate D-ribonucleotide -> Nicotinate D-ribonucleoside + hydrogenphosphate in the cytosol. Nicotinate D-Ribonucleotide Phosphohydrolase (EC 3.1.3.-, 3.1.3.5), encoded by WP_004268732.1 or BLC1_RS02310.

Subsystem: NAD metabolism